Published model iJO1366: Selenoamino acid metabolism
Organism: Escherichia coli str. K-12 substr. MG1655
1 reaction and 1 gene.
The model file names no subsystems; reactions are grouped by the subsystem or pathway that their identifiers have in BiGG, VMH, KEGG or MetaCyc, so a group may be only a fragment of its pathway.

- ATP + H2O + Selenide → AMP + Phosphate + Selenophosphate in the cytoplasm. Selenophosphate synthase (EC 2.7.9.3), encoded by selD [b1764].